Streptomycin biosynthesis in Prevotella sp. CAG:617 (metagenomic species pangenome msp_0681)
Subsystem of Gut microbiome atlas model msp_0681, a genome-scale metabolic model of Prevotella sp. CAG:617 (metagenomic species pangenome msp_0681). It holds 8 reactions.
The model file names no subsystems; reactions are grouped by the subsystem or pathway that their identifiers have in BiGG, VMH, KEGG or MetaCyc, so a group may be only a fragment of its pathway.

1. ATP:D-glucose 6-phosphotransferase (rxn00216), EC 2.7.1.1, 2.7.1.2
   ATP + D-Glucose → ADP + D-glucose-6-phosphate  (cytosol)

2. 1D-myo-inositol-3-phosphate lyase (isomerizing) (rxn05072), EC 5.5.1.4
   D-glucose-6-phosphate ⇌ Inositol 3-phosphate  (cytosol)

3. 1D-myo-Inositol 3-phosphate phosphahydrolase (rxn00883), EC 3.1.3.25
   H2O + Inositol 3-phosphate → Phosphate + H+ + L-Inositol  (cytosol)

4. myo-Inositol:NAD+ 2-oxidoreductase (rxn00879), EC 1.1.1.18
   NADH + H+ + 2-Inosose → NAD + L-Inositol  (cytosol)

5. dTTP:alpha-D-glucose-1-phosphate thymidylyltransferase (rxn01675), EC 2.7.7.24, 2.7.7.33
   Glucose-1-phosphate + TTP ⇌ PPi + dTDPglucose  (cytosol)

6. dTDPglucose 4,6-hydro-lyase (rxn01997), EC 4.2.1.46
   dTDPglucose → H2O + dTDP-4-oxo-6-deoxy-D-glucose  (cytosol)

7. dTDP-4-dehydro-6-deoxy-D-glucose 3,5-epimerase (rxn02000), EC 5.1.3.13
   dTDP-4-oxo-6-deoxy-D-glucose ⇌ dTDP-4-oxo-L-rhamnose  (cytosol)

8. dTDP-6-deoxy-L-mannose:NADP+ 4-oxidoreductase (rxn02003), EC 1.1.1.133
   NADPH + H+ + dTDP-4-oxo-L-rhamnose → NADP + dTDP-rhamnose  (cytosol)